iEcolC_1368 (pascalaldo/bigg_models_data): Murein Biosynthesis
Organism: an organism or community that the file does not name
15 reactions and 10 genes.
The model file names no subsystems; reactions are grouped by the subsystem or pathway that their identifiers have in BiGG, VMH, KEGG or MetaCyc, so a group may be only a fragment of its pathway.

- 2 Undecaprenyl-diphospho-N-acetylmuramoyl-(N-acetylglucosamine)-L-ala-D-glu-meso-2,6-diaminopimeloyl-D-ala-D-ala [cytosol] -> 2 H+ [cytosol] + two linked disacharide pentapeptide murein units (uncrosslinked, middle of chain) [periplasm] + 2 Undecaprenyl diphosphate [cytosol]. murein polymerizing transglycosylase, encoded by (EcolC_0317 and EcolC_2531) or (EcolC_3510 and EcolC_2531) or (EcolC_2531 and EcolC_1158).
- two linked disacharide pentapeptide murein units (uncrosslinked, middle of chain) -> D-Alanine + two disacharide linked murein units, pentapeptide crosslinked tetrapeptide (A2pm->D-ala) (middle of chain) in the periplasm. murein crosslinking transpeptidase 1A:(A2pm->D-ala) (periplasm), encoded by EcolC_3573 or EcolC_3010 or EcolC_3510 or EcolC_0317.
- H2O + two disacharide linked murein units, pentapeptide crosslinked tetrapeptide (A2pm->D-ala) (middle of chain) -> D-Alanine + two disacharide linked murein units, tetrapeptide corsslinked tetrapeptide (A2pm->D-ala) (middle of chain) in the periplasm. murein D,D-carboxypeptidase (murein5px4p) (periplasm) (EC 3.4.16.4), encoded by EcolC_3013 or EcolC_0518 or EcolC_2803 or EcolC_1630.
- H2O + two disacharide linked murein units, pentapeptide crosslinked tetrapeptide (A2pm->D-ala) (middle of chain) -> D-Alanyl-D-alanine + two disacharide linked murein units, tripeptide crosslinked tetrapeptide (A2pm->D-ala) (middle of chain) in the periplasm. murein L,D-carboxypeptidase (murein5px4p) (periplasm) (EC 3.4.17.13), no gene assigned.
- two linked disacharide pentapeptide murein units (uncrosslinked, middle of chain) -> D-Alanyl-D-alanine + two disacharide linked murein units, pentapeptide corsslinked tripeptide (A2pm->A2pm) (middle of chain) in the periplasm. murein crosslinking transpeptidase 1B:(A2pm->A2pm) (periplasm), encoded by EcolC_3510 or EcolC_0317.
- H2O + two disacharide linked murein units, pentapeptide corsslinked tripeptide (A2pm->A2pm) (middle of chain) -> D-Alanyl-D-alanine + two disacharide linked murein units, tripeptide crosslinked tripeptide (A2pm->A2pm) (middle of chain) in the periplasm. murein L,D-carboxypeptidase (murein5px3p) (periplasm) (EC 3.4.17.13), no gene assigned.
- H2O + two linked disacharide pentapeptide murein units (uncrosslinked, middle of chain) -> D-Alanine + two linked disacharide pentapeptide and tetrapeptide murein units (uncrosslinked, middle of chain) in the periplasm. murein D,D-carboxypeptidase (murein5p5p) (periplasm) (EC 3.4.16.4), encoded by EcolC_3013 or EcolC_0518 or EcolC_2803 or EcolC_1630.
- H2O + two linked disacharide pentapeptide and tetrapeptide murein units (uncrosslinked, middle of chain) -> D-Alanine + two linked disacharide tetrapeptide murein units (uncrosslinked, middle of chain) in the periplasm. murein D,D-carboxypeptidase (murein5p4p) (periplasm) (EC 3.4.16.4), encoded by EcolC_3013 or EcolC_0518 or EcolC_2803 or EcolC_1630.
- H2O + two linked disacharide tetrapeptide murein units (uncrosslinked, middle of chain) -> D-Alanine + two linked disacharide tetrapeptide and tripeptide murein units (uncrosslinked, middle of chain) in the periplasm. murein L,D-carboxypeptidase (murein4p4p) (periplasm) (EC 3.4.17.13), no gene assigned.
- H2O + two linked disacharide tetrapeptide and tripeptide murein units (uncrosslinked, middle of chain) -> D-Alanine + two linked disacharide tripeptide murein units (uncrosslinked, middle of chain) in the periplasm. murein L,D-carboxypeptidase (murein4p3p) (periplasm) (EC 3.4.17.13), no gene assigned.
- H2O + two linked disacharide pentapeptide murein units (uncrosslinked, middle of chain) -> D-Alanyl-D-alanine + two linked disacharide pentapeptide and tripeptide murein units (uncrosslinked, middle of chain) in the periplasm. murein L,D-carboxypeptidase (murein5p5p) (periplasm) (EC 3.4.17.13), no gene assigned.
- H2O + two linked disacharide pentapeptide and tripeptide murein units (uncrosslinked, middle of chain) -> D-Alanine + two linked disacharide tetrapeptide and tripeptide murein units (uncrosslinked, middle of chain) in the periplasm. murein D,D-carboxypeptidase (murein5p3p) (periplasm) (EC 3.4.16.4), encoded by EcolC_3013 or EcolC_0518 or EcolC_2803 or EcolC_1630.
- two linked disacharide pentapeptide murein units (uncrosslinked, middle of chain) [periplasm] + Undecaprenyl-diphospho-N-acetylmuramoyl-(N-acetylglucosamine)-L-ala-D-glu-meso-2,6-diaminopimeloyl-D-ala-D-ala [cytosol] -> H+ [cytosol] + three linked disacharide pentapeptide murein units (uncrosslinked, middle of chain) [periplasm] + Undecaprenyl diphosphate [cytosol]. murein polymerizing transglycosylase 2 (three linked units), encoded by (EcolC_0317 and EcolC_2531) or (EcolC_3510 and EcolC_2531) or (EcolC_2531 and EcolC_1158).
- three linked disacharide pentapeptide murein units (uncrosslinked, middle of chain) -> 2 D-Alanine + three disacharide linked murein units (pentapeptide crosslinked tetrapeptide (A2pm->D-ala) tetrapeptide corsslinked tetrapeptide (A2pm->D-ala)) (middle of chain) in the periplasm. murein crosslinking transpeptidase 1A:(A2pm->D-ala) (periplasm), encoded by EcolC_3573 or EcolC_3010 or EcolC_0317 or EcolC_3510.
- H2O + three disacharide linked murein units (pentapeptide crosslinked tetrapeptide (A2pm->D-ala) tetrapeptide corsslinked tetrapeptide (A2pm->D-ala)) (middle of chain) -> D-Alanine + three disacharide linked murein units (tetrapeptide crosslinked tetrapeptide (A2pm->D-ala) & tetrapeptide corsslinked tetrapeptide (A2pm->D-ala)) (middle of chain) in the periplasm. murein D,D-carboxypeptidase (murein5px4px4p) (periplasm) (EC 3.4.16.4), encoded by EcolC_3013 or EcolC_0518 or EcolC_2803 or EcolC_1630.